One subsystem of ModelinRefCondition_2ahhmp_c (bgoli/cbmpy-dev), a genome-scale metabolic model of an organism or community that the file does not name: 19 reactions.
The model file names no subsystems; reactions are grouped by the subsystem or pathway that their identifiers have in BiGG, VMH, KEGG or MetaCyc, so a group may be only a fragment of its pathway.

reaction | equation | compartment | EC | gene rule | PMID
precorrin-6A reductase | H+ + NADPH + Precorrin 6A => NADP+ + Precorrin 6B | cytosol | 1.3.1.54 | - | -
precorrin-6Y C5,15-methyltransferase (decarboxylating) | 2 S-Adenosyl-L-methionine + Precorrin 6B => 2 H+ + CO2 + 2 S-Adenosyl-L-homocysteine + Precorrin 8 | cytosol | 2.1.1.132 | - | -
Hydrogenobyrinate  <=> Hydrogenobyrinate a,c diamide | 2 ATP + H2O + 2 L-Glutamine + Reduced ferredoxin + Hydrogenobyrinate => 2 ADP + H+ + Diphosphate + 2 L-Glutamate + Oxidized ferredoxin + Hydrogenobyrinate a,c diamide | cytosol | - | - | -
chlorophyll a synthase | H+ + Chlorophyllide a + Phytyl diphosphate => Diphosphate + Chlorophyll a | cytosol | 2.5.1.62 | - | -
precorrin-2 C20-methyltransferase | S-Adenosyl-L-methionine + dihydrosirohydrochlorin => H+ + S-Adenosyl-L-homocysteine + Precorrin 3 A | cytosol | 2.1.1.130 | - | -
Precorrin 3A + Oxygen <=> Precorrin 3B | H+ + 0.5 O2 + Precorrin 3 A => Precorrin 3B | cytosol | - | - | -
precorrin-3B C17-methyltransferase | S-Adenosyl-L-methionine + Precorrin 3B => 3 H+ + S-Adenosyl-L-homocysteine + Precorrin 4 | cytosol | 2.1.1.131 | - | -
precorrin-4 C11-methyltransferase | S-Adenosyl-L-methionine + Precorrin 4 => H+ + S-Adenosyl-L-homocysteine + Precorrin 5 | cytosol | 2.1.1.133 | - | -
cob(I)yrinic acid a,c-diamide adenosyltransferase | ATP + H+ + Cob(I)yrinate a,c diamide => Adenosyl cobyrinate diamide + Inorganic triphosphate | cytosol | 2.5.1.17 | - | -
uroporphyrinogen decarboxylase (uroporphyrinogen I) | 4 H+ + Uroporphyrinogen I => 4 CO2 + Coproporphyrinogen I | cytosol | 4.1.1.37 | - | -
Mg-protoporphyrin IX magnesium-lyase | ATP + H2O + Protoporphyrin + magnesium <=> ADP + 3 H+ + Phosphate + Magnesium protoporphyrin | cytosol | 6.6.1.1 | - | -
S-adenosyl-L-methionine_magnesium-protoporphyrin-IX O-methyltransferase | S-Adenosyl-L-methionine + Magnesium protoporphyrin => S-Adenosyl-L-homocysteine + Magnesium protoporphyrin monomethyl ester | cytosol | 2.1.1.11 | - | -
magnesium-protoporphyrin-IX 13-monomethyl ester,NADPH_h2o oxidoreductase (hydroxylating) | H2O + NADP+ + Magnesium protoporphyrin monomethyl ester => H+ + NADPH + 13(1)-Hydroxy-magnesium-protoporphyrin IX 13-monomethyl ester | cytosol | - | - | -
magnesium-protoporphyrin-IX 13-monomethyl ester,NADPH_oxygen oxidoreductase (hydroxylating) | H+ + O2 + NADPH + 13(1)-Hydroxy-magnesium-protoporphyrin IX 13-monomethyl ester => 2 H2O + NADP+ + 13(1)-Oxo-magnesium-protoporphyrin IX 13-monomethyl ester | cytosol | 1.14.13.81 | - | -
magnesium-protoporphyrin-IX 13-monomethyl ester NADPH_oxygen oxidoreductase (hydroxylating) | H+ + O2 + NADPH + 13(1)-Oxo-magnesium-protoporphyrin IX 13-monomethyl ester => 2 H2O + NADP+ + Divinylprotochlorophyllide | cytosol | 1.14.13.81 | - | -
divinyl protochlorophyllide a 8-vinyl-reductase | H+ + NADPH + Divinylprotochlorophyllide => NADP+ + Protochlorophyllide | cytosol | 1.3.1.75 | - | -
magnesium-protoporphyrin-IX 13-monomethyl ester,NADPH | NADP+ + 13(1)-Oxo-magnesium-protoporphyrin IX 13-monomethyl ester => H+ + NADPH + Divinylprotochlorophyllide | cytosol | - | - | -
magnesium-protoporphyrin-IX 13-monomethyl ester,NADPH | NADP+ + 13(1)-Hydroxy-magnesium-protoporphyrin IX 13-monomethyl ester => H+ + NADPH + 13(1)-Oxo-magnesium-protoporphyrin IX 13-monomethyl ester | cytosol | - | - | -
magnesium-protoporphyrin-IX 13-monomethyl ester,NADPH_oxygen oxidoreductase (hydroxylating) | H+ + O2 + NADPH + Magnesium protoporphyrin monomethyl ester => H2O + NADP+ + 13(1)-Hydroxy-magnesium-protoporphyrin IX 13-monomethyl ester | cytosol | 1.14.13.81 | - | -

Subsystem: Porphyrin and chlorophyll metabolism